Porphyrin and chlorophyll metabolism in Bradyrhizobium icense
Subsystem of KBase model GCF_001693385.1, a genome-scale metabolic model of Bradyrhizobium icense. It holds 38 reactions and 34 genes.
The model file names no subsystems; reactions are grouped by the subsystem or pathway that their identifiers have in BiGG, VMH, KEGG or MetaCyc, so a group may be only a fragment of its pathway.

reaction | equation | compartment | EC | gene rule | PMID
rxn03384_c0: Uroporphyrinogen I carboxy-lyase | 4 H+ + UroporphyrinogenI <=> 4 CO2 + CoproporphyrinogenI | cytosol | 4.1.1.37 | LMTR13_RS32045 | -
rxn02775_c0: S-Adenosyl-L-methionine:precorrin-4 C20-methyltransferase | S-Adenosyl-L-methionine + Precorrin 2 <=> S-Adenosyl-homocysteine + H+ + Precorrin 3A | cytosol | 2.1.1.130 | LMTR13_RS27120 | -
rxn03534_c0: Precorrin 5 <=> Precorrin 6X | H2O + S-Adenosyl-L-methionine + Precorrin 5 <=> S-Adenosyl-homocysteine + Acetate + 2 H+ + Precorrin 6A | cytosol | 2.1.1.152 | LMTR13_RS27075 | -
rxn04048_c0: cobalt-precorrin-4 methyltransferase | S-Adenosyl-L-methionine + Cobalt-precorrin 4 <=> S-Adenosyl-homocysteine + H+ + Cobalt-precorrin 5 | cytosol | 2.1.1.133 | LMTR13_RS27095 | -
rxn03514_c0: S-adenosyl-L-methionine:precorrin-4 C11 methyltransferase | S-Adenosyl-L-methionine + Precorrin 4 <=> S-Adenosyl-homocysteine + H+ + Precorrin 5 | cytosol | 2.1.1.133 | LMTR13_RS27095 | -
rxn03513_c0: S-Adenosyl-L-methionine:precorrin-3B C17-methyltransferase | S-Adenosyl-L-methionine + Precorrin 3B <=> S-Adenosyl-homocysteine + 2 H+ + Precorrin 4 | cytosol | 2.1.1.131 | LMTR13_RS27115 | -
rxn04047_c0: precorrin-3B C17-methyltransferase | S-Adenosyl-L-methionine + Cobalt-precorrin 3 <=> S-Adenosyl-homocysteine + Cobalt-precorrin 4 | cytosol | 2.1.1.131 | LMTR13_RS27115 | -
rxn00029_c0: 5-aminolevulinate hydro-lyase (adding 5-aminolevulinate and cyclizing; porphobilinogen-forming) | 2 5-Aminolevulinate => 2 H2O + H+ + Porphobilinogen | cytosol | 4.2.1.24 | LMTR13_RS18265 | -
rxn00060_c0: porphobilinogen:(4-[2-carboxyethyl]-3-[carboxymethyl]pyrrol-2-yl)methyltransferase (hydrolysing) | H2O + 4 Porphobilinogen => 4 NH3 + Hydroxymethylbilane | cytosol | 2.5.1.61, 4.3.1.8 | LMTR13_RS30625 | -
rxn02264_c0: Hydroxymethylbilane hydro-lyase(cyclizing) | Hydroxymethylbilane <=> H2O + UroporphyrinogenIII | cytosol | 4.2.1.75 | LMTR13_RS10955 and LMTR13_RS38295 | -
rxn02288_c0: Uroporphyrinogen-III carboxy-lyase | 4 H+ + UroporphyrinogenIII <=> 4 CO2 + CoproporphyrinogenIII | cytosol | 4.1.1.37 | LMTR13_RS32045 | -
rxn04704_c0: coproporphyrinogen-III:S-adenosyl-L-methionine oxidoreductase(decarboxylating) | 2 S-Adenosyl-L-methionine + CoproporphyrinogenIII <=> 2 CO2 + 2 L-Methionine + ProtoporphyrinogenIX + 2 5'-Deoxyadenosine | cytosol | 1.3.98.3, 1.3.99.22 | LMTR13_RS26975 and LMTR13_RS27235 and LMTR13_RS09510 | -
rxn02303_c0: Coproporphyrinogen:oxygen oxidoreductase(decarboxylating) | O2 + 2 H+ + CoproporphyrinogenIII <=> 2 H2O + 2 CO2 + ProtoporphyrinogenIX | cytosol | 1.3.3.3 | LMTR13_RS07260 | -
rxn02304_c0: Protoporphyrinogen-IX:oxygen oxidoreductase | 3 O2 + 2 ProtoporphyrinogenIX => 6 H2O + 2 Protoporphyrin | cytosol | 1.3.3.4 | - | -
rxn00224_c0: protoheme ferro-lyase (protoporphyrin-forming) | Protoporphyrin + Fe2+ <=> Heme + 2 H+ | cytosol | 4.99.1.1 | LMTR13_RS33975 | -
rxn08707_c0: protoheme IX farnesyltransferase | H2O + Heme + Farnesyldiphosphate <=> PPi + H+ + hemeO | cytosol | 2.5.1.- | LMTR13_RS02855 | -
rxn04385_c0: L-threonine-O-3-phosphate carboxy-lyase | H+ + L-Threonine phosphate => CO2 + (R)-1-Aminopropan-2-yl phosphate | cytosol | 4.1.1.81 | LMTR13_RS27160 | -
rxn04384_c0: adenosylcobyric acid:(R)-1-aminopropan-2-yl phosphate ligase | ATP + (R)-1-Aminopropan-2-yl phosphate + Adenosylcobyric acid <=> ADP + Phosphate + H+ + Adenosyl cobinamide phosphate | cytosol | 6.3.1.10 | LMTR13_RS27165 | -
rxn03536_c0: Adenosyl cobinamide kinase | ATP + Adenosyl cobinamide <=> ADP + H+ + Adenosyl cobinamide phosphate | cytosol | 2.7.1.156 | LMTR13_RS27170 | -
rxn03537_c0: Adenosyl cobinamide phosphate guanyltransferase | GTP + Adenosyl cobinamide phosphate <=> PPi + H+ + Adenosylcobinamide-GDP | cytosol | 2.7.7.62 | LMTR13_RS27170 | -
rxn03538_c0: Adenosylcobalamin 5'-phosphate synthase | alpha-Ribazole + Adenosylcobinamide-GDP <=> H+ + GMP + Calomide | cytosol | 2.7.8.26 | LMTR13_RS27175 and LMTR13_RS04010 | -
rxn04413_c0: rxn04413 | GTP + Adenosyl cobinamide <=> GDP + H+ + Adenosyl cobinamide phosphate | cytosol | 2.7.1.156 | LMTR13_RS27170 | -
rxn01629_c0: (S)-4-Amino-5-oxopentanoate 4,5-aminomutase | 5-Aminolevulinate <=> L-Glutamate1-semialdehyde | cytosol | 5.4.3.8 | LMTR13_RS23765 | -
rxn04052_c0: precorrin-8X methylmutase | 2 H+ + Cobalt-precorrin 8 <=> Cobyrinate | cytosol | 5.4.1.2, 5.4.99.60 | LMTR13_RS27125 | -
rxn06979_c0: cobyrinate:L-glutamine amido-ligase (ADP-forming) | 2 H2O + 2 ATP + 2 L-Glutamine + Cobyrinate <=> 2 ADP + 2 Phosphate + 2 L-Glutamate + 2 H+ + Cob(II)yrinate diamide | cytosol | 6.3.5.11 | LMTR13_RS04580 | -
rxn06937_c0: L-Glutamate:tRNA(Glu) ligase (AMP-forming) | ATP + L-Glutamate + tRNA-Glu => PPi + AMP + H+ + L-Glutamyl-tRNA-Glu | cytosol | 6.1.1.17, 6.1.1.24 | LMTR13_RS19070 | -
rxn03540_c0: adenosylcobyric acid synthase (glutamine-hydrolysing) | 4 H2O + 4 ATP + 4 L-Glutamine + Adenosyl cobyrinate diamide <=> 4 ADP + 4 Phosphate + 4 L-Glutamate + 4 H+ + Adenosylcobyric acid | cytosol | 6.3.5.10 | LMTR13_RS27155 | -
rxn05054_c0: adenosylcobyric acid:(R)-1-aminopropan-2-ol ligase (ADP-forming) | ATP + 1-Aminopropan-2-ol + Adenosylcobyric acid <=> ADP + Phosphate + H+ + Adenosyl cobinamide | cytosol | 6.3.1.10 | LMTR13_RS27165 | -
rxn05029_c0: ATP:cobinamide Cobeta-adenosyltransferase | ATP + H+ + Cobinamide <=> Triphosphate + Adenosyl cobinamide | cytosol | 2.5.1.17 | LMTR13_RS27150 | -
rxn03535_c0: ATP:cob(I)yrinic acid-a,c-diamide Cobeta-adenosyltransferase | ATP + H+ + Cob(I)yrinate diamide <=> Triphosphate + Adenosyl cobyrinate diamide | cytosol | 2.5.1.17 | LMTR13_RS27150 | -
rxn10476_c0: hydrogenobyrinic-acid-a,c-diamide:cobalt cobalt-ligase (ADP-forming) | H2O + ATP + Co2+ + Hydrogenobyrinate diamide <=> ADP + Phosphate + 2 H+ + Cob(II)yrinate diamide | cytosol | 6.6.1.2 | LMTR13_RS01740 or LMTR13_RS01745 | -
rxn11650_c0: cob(II)yrinic acid-a,c-diamide:FMN oxidoreductase | FMNH2 + 2 Cob(II)yrinate diamide <=> FMN + 3 H+ + 2 Cob(I)yrinate diamide | cytosol | 1.16.8.1 | LMTR13_RS27180 | -
rxn02897_c0: Nicotinate-nucleotide:dimethylbenzimidazole phospho-D-ribosyltransferase | Nicotinate ribonucleotide + Dimethylbenzimidazole <=> H+ + Niacin + alpha-Ribazole 5'-phosphate | cytosol | 2.4.2.21 | LMTR13_RS27070 | -
rxn03150_c0: alpha-ribazole 5-phosphate phosphatase | H2O + alpha-Ribazole 5'-phosphate => Phosphate + alpha-Ribazole | cytosol | 3.1.3.73 | LMTR13_RS27065 and LMTR13_RS04015 | -
rxn02056_c0: S-Adenosyl-L-methionine:uroporphyrin-III C-methyltransferase | 2 H+ + Siroheme <=> Sirohydrochlorin + Fe2+ | cytosol | 4.99.1.4 | LMTR13_RS03585 | -
rxn00056_c0: Fe(II):oxygen oxidoreductase | O2 + 4 H+ + 4 Fe2+ <=> 2 H2O + 4 fe3 | cytosol | 1.16.3.1 | LMTR13_RS04630 | -
rxn03512_c0: Precorrin 8X 11,12-methylmutase | 3 H+ + Precorrin 8 <=> Hydrogenobyrinate | cytosol | 5.4.1.2, 5.4.99.61 | LMTR13_RS27125 | -
rxn02774_c0: S-Adenosyl-L-methionine:uroporphyrin-III C-methyltransferase | NAD + Precorrin 2 => NADH + 2 H+ + Sirohydrochlorin | cytosol | 1.3.1.76 | - | -